Path2Models BMID000000140304: Lysine biosynthesis
Organism: Granulibacter bethesdensis (strain ATCC BAA-1260 / CGDNIH1)
16 reactions and 23 genes.
The model assigns no subsystems; reactions are grouped by the KEGG pathway of their KEGG reaction, so a group may be only a fragment of its pathway. Arrows are two-way because the pipeline did not curate directions.

1. ATP:L-aspartate 4-phosphotransferase, EC 2.7.2.4
   ATP + L-aspartate(1-) <=> 4-phosphonato-L-aspartic acid(2-) + ADP  (intracellular)
   Genes: GbCGDNIH1_0600 or MetaCyc_GHON_613_MONOMER

2. L-Aspartate-4-semialdehyde:NADP+ oxidoreductase (phosphorylating), EC 1.2.1.11
   H(+) + 4-phosphonato-L-aspartic acid(2-) + NADPH <=> L-aspartate 4-semialdehyde + NADP(+) + phosphate  (intracellular)
   Genes: GbCGDNIH1_2081 or MetaCyc_GHON_2131_MONOMER

3. L-Homoserine:NAD+ oxidoreductase, EC 1.1.1.3
   H(+) + NADH(2-) + L-aspartate 4-semialdehyde <=> L-homoserine zwitterion + NAD(+)  (intracellular)
   Genes: GbCGDNIH1_1434

4. L-homoserine:NADP+ oxidoreductase, EC 1.1.1.3
   H(+) + L-aspartate 4-semialdehyde + NADPH <=> L-homoserine zwitterion + NADP(+)  (intracellular)
   Genes: GbCGDNIH1_1434 or MetaCyc_GHON_1471_MONOMER

5. 2,3,4,5-Tetrahydrodipicolinate:NADP+ oxidoreductase, EC 1.3.1.26
   H(+) + NADPH + (S)-2,3-dihydrodipicolinate <=> (S)-2,3,4,5-tetrahydrodipicolinate(2-) + NADP(+)  (intracellular)
   Genes: GbCGDNIH1_2408

6. 2,3,4,5-Tetrahydrodipicolinate:NAD+ oxidoreductase, EC 1.3.1.26
   H(+) + NADH(2-) + (S)-2,3-dihydrodipicolinate <=> (S)-2,3,4,5-tetrahydrodipicolinate(2-) + NAD(+)  (intracellular)
   Genes: GbCGDNIH1_2408

7. Succinyl-CoA:2,3,4,5-tetrahydropyridine-2,6-dicarboxylate N-succinyltransferase, EC 2.3.1.117
   H2O + (S)-2,3,4,5-tetrahydrodipicolinate(2-) + succinyl-CoA(5-) <=> CoA + L-2-succinylamino-6-oxoheptanedioate(3-)  (intracellular)
   Genes: GbCGDNIH1_0686

8. N-Succinyl-L-2,6-diaminoheptanedioate:2-oxoglutarate amino-transferase, EC 2.6.1.17
   L-2-succinylamino-6-oxoheptanedioate(3-) + L-glutamate <=> N-(3-carboxylatopropionyl)-LL-2,6-diaminopimelate(2-) + 2-oxoglutarate  (intracellular)
   Genes: GbCGDNIH1_2274 or MetaCyc_GHON_2324_MONOMER

9. N-Succinyl-LL-2,6-diaminoheptanedioate amidohydrolase, EC 3.5.1.18
   succinate(2-) + (2S,6S)-2,6-diaminopimelic acid dizwitterion <=> N-(3-carboxylatopropionyl)-LL-2,6-diaminopimelate(2-) + H2O  (intracellular)
   Genes: GbCGDNIH1_0687 or MetaCyc_GHON_701_MONOMER

10. R04336, EC 3.5.99.-
   H(+) + H2O + (S)-2,3,4,5-tetrahydrodipicolinate(2-) <=> (S)-2-amino-6-oxopimelate  (intracellular)

11. L-aspartate-4-semialdehyde hydro-lyase [adding pyruvate and cyclizing; (2S,4S)-4-hydroxy-2,3,4,5-tetrahydrodipicolinate-forming], EC 4.3.3.-, 4.3.3.7
   pyruvate + L-aspartate 4-semialdehyde <=> H(+) + H2O + (4S)-4-hydroxy-2,3,4,5-tetrahydro-(2S)-dipicolinate  (intracellular)
   Genes: GbCGDNIH1_1195 or MetaCyc_GHON_1229_MONOMER

12. UDP-N-acetylmuramoyl-L-alanyl-D-glutamyl-meso-2,6-diaminoheptanedioate:D-alanyl-D-alanine ligase(ADP-forming), EC 6.3.2.10, 6.3.2.15
   H(+) + UDP-N-acetylmuramoyl-L-alanyl-D-glutamyl-6-carboxy-L-lysyl-D-alanyl-D-alanine + ADP + phosphate <=> UDP-N-acetylmuramoyl-L-alanyl-D-gamma-glutamyl-meso-2,6-diaminoheptanedioate(4-) + ATP + D-alanyl-D-alanine  (intracellular)
   Genes: GbCGDNIH1_0433 or MetaCyc_GHON_444_MONOMER

13. UDP-N-acetylmuramoyl-L-alanyl-D-glutamate:(L)-meso-2,6-diaminoheptanedioate gamma-ligase (ADP-forming), EC 6.3.2.13
   H(+) + UDP-N-acetylmuramoyl-L-alanyl-D-gamma-glutamyl-meso-2,6-diaminoheptanedioate(4-) + ADP + phosphate <=> ATP + meso-2,6-diaminopimelic acid dizwitterion + UDP-N-acetylmuramoyl-L-alanyl-D-glutamate(4-)  (intracellular)
   Genes: GbCGDNIH1_0434 or MetaCyc_GHON_445_MONOMER

14. LL-2,6-Diaminoheptanedioate 2-epimerase, EC 5.1.1.7
   (2S,6S)-2,6-diaminopimelic acid dizwitterion <=> meso-2,6-diaminopimelic acid dizwitterion  (intracellular)
   Genes: GbCGDNIH1_1500 or MetaCyc_GHON_1537_MONOMER

15. meso-2,6-diaminoheptanedioate carboxy-lyase (L-lysine-forming), EC 4.1.1.20
   H(+) + meso-2,6-diaminopimelic acid dizwitterion <=> CO(2) + L-lysinium(1+)  (intracellular)
   Genes: GbCGDNIH1_0129 or MetaCyc_GHON_131_MONOMER

16. 2-Hydroxybutane-1,2,4-tricarboxylate hydro-lyase, EC 4.2.1.114, 4.2.1.36, 4.2.1.79
   H2O + but-1-ene-1,2,4-tricarboxylate <=> (2R)-homocitrate  (intracellular)
   Genes: GbCGDNIH1_0404